Pathway: Homologous recombination - Shewanella sp. H8
KEGG pathway sheh03440
Organism: Shewanella sp. H8 (Prokaryotes > Bacteria > other Gammaproteobacteria > Shewanella)
The steps and any description are KEGG's general ones. This genome's genes are matched to them by orthology.
Class: Genetic Information Processing > Replication and repair

Homologous recombination (HR) is essential for the accurate repair of DNA double-strand breaks (DSBs), potentially lethal lesions. HR takes place in the late S-G2 phase of the cell cycle and involves the generation of a single-stranded region of DNA, followed by strand invasion, formation of a Holliday junction, DNA synthesis using the intact strand as a template, branch migration and resolution. It is investigated that RecA/Rad51 family proteins play a central role. The breast cancer susceptibility protein Brca2 and the RecQ helicase BLM (Bloom syndrome mutated) are tumor suppressors that maintain genome integrity, at least in part, through HR.

[Genes]
* recJ (ABIS04_15410): (GenBank) single-stranded-DNA-specific exonuclease RecJ [K07462; EC 3.1.-.-]
* ABIS04_17785: single-stranded DNA-binding protein [K03111]
* recF (ABIS04_00015): (GenBank) DNA replication/repair protein RecF [K03629]
* recO (ABIS04_04860): (GenBank) DNA repair protein RecO [K03584]
* recR (ABIS04_07455): (GenBank) recombination mediator RecR [K06187]
* recA (ABIS04_13905): (GenBank) recombinase RecA [K03553]
* polA (ABIS04_19150): (GenBank) DNA polymerase I [K02335; EC 2.7.7.7]
* ruvA (ABIS04_10415): (GenBank) Holliday junction branch migration protein RuvA [K03550]
* ruvB (ABIS04_10410): (GenBank) Holliday junction branch migration DNA helicase RuvB [K03551; EC 5.6.2.4]
* ruvC (ABIS04_10420): (GenBank) crossover junction endodeoxyribonuclease RuvC [K01159; EC 3.1.21.10]
* recG (ABIS04_01600): (GenBank) ATP-dependent DNA helicase RecG [K03655; EC 5.6.2.4]
* ABIS04_06845: UvrD-helicase domain-containing protein [K03582; EC 3.1.11.5]
* recC (ABIS04_06850): (GenBank) exodeoxyribonuclease V subunit gamma [K03583; EC 3.1.11.5]
* recD (ABIS04_06840): (GenBank) exodeoxyribonuclease V subunit alpha [K03581; EC 3.1.11.5]
* dnaE (ABIS04_12650): (GenBank) DNA polymerase III subunit alpha [K02337; EC 2.7.7.7]
* dnaN (ABIS04_00010): (GenBank) DNA polymerase III subunit beta [K02338; EC 2.7.7.7]
* dnaX (ABIS04_07430): (GenBank) DNA polymerase III subunit gamma/tau [K02343; EC 2.7.7.7]
* holA (ABIS04_03770): (GenBank) DNA polymerase III subunit delta [K02340; EC 2.7.7.7]
* holB (ABIS04_10675): (GenBank) DNA polymerase III subunit delta' [K02341; EC 2.7.7.7]
* ABIS04_07515: exonuclease domain-containing protein [K02342; EC 2.7.7.7]
* ABIS04_08685: 3'-5' exonuclease [K02342; EC 2.7.7.7]
* dnaQ (ABIS04_10535): (GenBank) DNA polymerase III subunit epsilon [K02342; EC 2.7.7.7]
* ABIS04_19600: 3'-5' exonuclease [K02342; EC 2.7.7.7]
* ABIS04_14585: DNA polymerase III subunit chi [K02339; EC 2.7.7.7]
* priA (ABIS04_18065): (GenBank) primosomal protein N' [K04066; EC 5.6.2.4]
* priB (ABIS04_16470): (GenBank) primosomal replication protein N [K02686]
* ABIS04_06410: primosomal replication protein [K04067]
